One subsystem of Gut microbiome atlas model msp_1300c, a genome-scale metabolic model of Christensenella minuta (metagenomic species pangenome msp_1300c): 4 reactions.
The model file names no subsystems; reactions are grouped by the subsystem or pathway that their identifiers have in BiGG, VMH, KEGG or MetaCyc, so a group may be only a fragment of its pathway.

- NADH + 2 H+ + Hydroxylamine → H2O + NAD + NH3 in the cytosol. Ammonia:(acceptor) oxidoreductase (EC 1.7.1.10, 1.7.99.1), no gene assigned.
- ADP + Carbamoylphosphate → ATP + H+ + Carbamate in the cytosol. ATP:carbamate phosphotransferase (EC 2.7.2.2), no gene assigned.
- H2O + 3 NAD + NH4OH → 3 NADH + 3 H+ + Nitrite in the cytosol. ammonium-hydroxide:NADP+ oxidoreductase (EC 1.7.1.4), no gene assigned.
- O2 + FMNH2 + Ethylnitronate → H2O + FMN + Acetaldehyde + Nitrite in the cytosol. ethylnitronate:oxygen 2-oxidoreductase (nitrite-forming) (EC 1.13.12.16), no gene assigned.

Subsystem: Nitrogen metabolism